Nitrogen metabolism in Corynebacterium pseudotuberculosis 3/99-5
Subsystem of Path2Models BMID000000140262, a genome-scale metabolic model of Corynebacterium pseudotuberculosis 3/99-5. It holds 18 reactions and 15 genes.
The model assigns no subsystems; reactions are grouped by the KEGG pathway of their KEGG reaction, so a group may be only a fragment of its pathway. Arrows are two-way because the pipeline did not curate directions.

- H(+) + L-glutamine zwitterion + ADP + phosphate <=> NH4(+) + ATP + L-glutamate in the intracellular. L-Glutamate:ammonia ligase (ADP-forming) (EC 6.3.1.2), encoded by Cp3995_1484 or Cp3995_1524 or MetaCyc_GJTM_1522_MONOMER or MetaCyc_GJTM_1562_MONOMER.
- H2O + NADP(+) + L-glutamate <=> H(+) + NH4(+) + 2-oxoglutarate + NADPH in the intracellular. L-Glutamate:NADP+ oxidoreductase (deaminating) (EC 1.4.1.13, 1.4.1.2, 1.4.1.3, 1.4.1.4), encoded by Cp3995_1377 or MetaCyc_GJTM_1415_MONOMER.
- H2O + NAD(+) + L-glutamate <=> H(+) + NADH(2-) + NH4(+) + 2-oxoglutarate in the intracellular. L-glutamate:NAD+ oxidoreductase (deaminating) (EC 1.4.1.2, 1.4.1.3, 1.4.1.4), encoded by Cp3995_1377.
- H(+) + NADH(2-) + 2-oxoglutarate + L-glutamine zwitterion <=> NAD(+) + 2 L-glutamate in the intracellular. L-glutamate:NAD+ oxidoreductase (transaminating) (EC 1.4.1.14), encoded by Cp3995_1377 or Cp3995_1466.
- H(+) + 2-oxoglutarate + L-glutamine zwitterion + NADPH <=> NADP(+) + 2 L-glutamate in the intracellular. L-Glutamate:NADP+ oxidoreductase (transaminating) (EC 1.4.1.13), encoded by Cp3995_1377 or Cp3995_1466.
- H2O + NADP(+) + dinitrogen oxide <=> H(+) + 2 nitric oxide + NADPH in the intracellular. nitrous-oxide:NADP+ oxidoreductase (EC 1.7.1.14, 1.7.2.5), encoded by Cp3995_0128.
- H2O + nitric oxide + ferricytochrome c <=> H(+) + nitrite + ferrocytochrome c in the intracellular. nitric-oxide:ferricytochrome-c oxidoreductase (EC 1.7.2.1), encoded by Cp3995_0569.
- 6 H(+) + nitrite + 6 ferrocytochrome c <=> NH4(+) + 2 H2O + 6 ferricytochrome c in the intracellular. ammonia:ferricytochrome-c oxidoreductase (EC 1.7.2.2), encoded by Cp3995_1897 or Cp3995_1898.
- H2O + 2 ferricytochrome c + dinitrogen oxide <=> 2 H(+) + 2 nitric oxide + 2 ferrocytochrome c in the intracellular. nitrous-oxide:ferricytochrome-c oxidoreductase (EC 1.7.2.5), encoded by Cp3995_0128.
- H2O + nitric oxide + an oxidized azurin <=> H(+) + nitrite + a reduced azurin in the intracellular. nitric-oxide:oxidized azurin oxidoreductase (EC 1.7.2.1), encoded by Cp3995_0569.
- H(+) + nitrite + H2O + flavin mononucleotide + acetaldehyde <=> FMNH2 + nitroethane + dioxygen in the intracellular. ethylnitronate:oxygen 2-oxidoreductase (nitrite-forming) (EC 1.13.12.16), encoded by Cp3995_0711.
- 5 H(+) + 3 NADH(2-) + nitrite <=> NH4(+) + 2 H2O + 3 NAD(+) in the intracellular. NIRBD-RXN.c (EC 1.6.6.-, 1.7.1.4), encoded by Cp3995_1897 or Cp3995_1898.
- H2O + dinitrogen oxide + NAD(+) <=> H(+) + NADH(2-) + 2 nitric oxide in the intracellular. nitrous-oxide:NAD+ oxidoreductase (EC 1.7.1.14, 1.7.2.5, 1.7.99.7), encoded by Cp3995_0128.
- dinitrogen oxide + dinitrogen <=> hydrogen azide + nitric oxide in the intracellular. R09808 (EC 1.7.1.14), encoded by Cp3995_0128.
- H2O + dinitrogen oxide <=> NH4(+) + nitric oxide in the intracellular. R09809 (EC 1.7.1.14), encoded by Cp3995_0128.
- 5 H(+) + nitrite + 3 NADPH <=> NH4(+) + 2 H2O + 3 NADP(+) in the intracellular. Nitrite reductase (NAD(P)H) (EC 1.7.1.4), encoded by Cp3995_1897 or Cp3995_1898.
- 7 H(+) + nitrite + 6 reduced ferredoxin <=> NH4(+) + 6 oxidized ferredoxin + 2 H2O in the intracellular. Ammonia:ferredoxin oxidoreductase (EC 1.7.7.1), encoded by Cp3995_1897 or Cp3995_1898.
- H(+) + bicarbonate <=> CO(2) + H2O in the intracellular. carbonate hydro-lyase (carbon-dioxide-forming) (EC 1.6.5.4, 4.2.1.1), encoded by Cp3995_0590 or Cp3995_1816 or MetaCyc_GJTM_607_MONOMER.

Genes: Cp3995_1377, MetaCyc_GJTM_1415_MONOMER, Cp3995_1484, Cp3995_1524, MetaCyc_GJTM_1522_MONOMER, MetaCyc_GJTM_1562_MONOMER, Cp3995_0711, Cp3995_1897, Cp3995_1898, Cp3995_0569, Cp3995_0590, Cp3995_1816, MetaCyc_GJTM_607_MONOMER, Cp3995_0128, Cp3995_1466